Purine Degradation (PW472659)

Organism: Alloprevotella tannerae ATCC 51259
Category: Metabolic
Propagated by homology from PW001887

Description
Pseudouridine is phosphorylated by interacting with atp and a psuK resulting in the release of an ADP, a hydrogen ion and a pseudouridine 5'-phosphate. The latter compound then reacts with water through a pseudouridine 5'-phosphate glycosidase resulting in the release of a uracil and D-ribofuranose 5-phosphate